One subsystem of AGORA2 Staphylococcus aureus A5948, a genome-scale metabolic model of Staphylococcus aureus A5948, version 2.01: 8 reactions and 9 genes.

1. 4-hydroxy-tetrahydrodipicolinate synthase
   L-Aspartate 4-semialdehyde + Pyruvate <=> 4-hydroxy-tetrahydrodipicolinate + Water + proton  (cytosol)
   Genes: 553567.3.1708.peg

2. 4-hydroxy-tetrahydrodipicolinate reductase
   4-hydroxy-tetrahydrodipicolinate + proton + Nicotinamide adenine dinucleotide - reduced <=> Water + Nicotinamide adenine dinucleotide + 2,3,4,5-Tetrahydrodipicolinate  (cytosol)
   Genes: 553567.3.1707.peg

3. L,L-diaminopimelate aminotransferase (irreversible)
   L-glutamate + Water + proton + 2,3,4,5-Tetrahydrodipicolinate => LL-2,6-Diaminoheptanedioate + 2-Oxoglutarate  (cytosol)
   Genes: 553567.3.1706.peg

4. diaminopimelate epimerase, EC 5.1.1.7
   LL-2,6-Diaminoheptanedioate <=> meso-2,6-Diaminoheptanedioate  (cytosol)
   Genes: SAGG_RS14650

5. diaminopimelate decarboxylase, EC 4.1.1.20
   meso-2,6-Diaminoheptanedioate + proton => Carbon dioxide + L-lysine  (cytosol)
   Genes: 553567.3.1295_21.peg

6. lysine decarboxylase, EC 4.1.1.18
   proton + L-lysine => 1,5-Diaminopentane + Carbon dioxide  (cytosol)
   Genes: SAGG_RS17760

7. Acetyl-L,L-diaminopimelate aminotransferase, EC 2.6.1.-
   2-Oxoglutarate + N6-Acetyl-LL-2,6-diaminoheptanedioate <=> N Acetyl L 2 amino 6 oxopimelate + L-glutamate  (cytosol)
   Genes: 553567.3.1705.peg or 553567.3.2215.peg

8. N-acetyl-L,L-diaminopimelate deacetylase irreversible
   Water + N6-Acetyl-LL-2,6-diaminoheptanedioate => LL-2,6-Diaminoheptanedioate + Acetate  (cytosol)
   Genes: 553567.3.1704_18.peg

Subsystem: Lysine metabolism